Ochrobactrum_A_rhizosphaerae_MAG_02_testmultiplegenomes (TheMEMOLab/SalmonMicrobialGenomeAtlas_SMGA): Carbon fixation in photosynthetic organisms
Organism: an organism or community that the file does not name
3 reactions and 4 genes.
The model file names no subsystems; reactions are grouped by the subsystem or pathway that their identifiers have in BiGG, VMH, KEGG or MetaCyc, so a group may be only a fragment of its pathway.

1. 3 phospho D glycerate carboxy lyase dimerizing D ribulose 1 5 bisphosphate forming, EC 4.1.1.39
   H2O + CO2 + D-Ribulose 1,5-bisphosphate ⇌ 2 H+ + 2 3-Phospho-D-glycerate  (cytosol)
   Genes: Ochrobactrum_A_rhizosphaerae_MAG_02__testmultiplegenomes.RAST.CDS.2637

2. D Fructose 6 phosphate D glyceraldehyde 3 phosphate glycolaldehyde transferase, EC 2.2.1.1
   D-Fructose 6-phosphate + Glyceraldehyde 3-phosphate ⇌ D-Xylulose 5-phosphate + D-Erythrose 4-phosphate  (cytosol)
   Genes: Ochrobactrum_A_rhizosphaerae_MAG_02__testmultiplegenomes.RAST.CDS.733

3. Sedoheptulose 1 7 bisphosphate D glyceraldehyde 3 phosphate lyase, EC 4.1.2.-, 4.1.2.13
   Sedoheptulose 1,7-bisphosphate ⇌ Dihydroxyacetone phosphate + D-Erythrose 4-phosphate  (cytosol)
   Genes: Ochrobactrum_A_rhizosphaerae_MAG_02__testmultiplegenomes.RAST.CDS.2112 or Ochrobactrum_A_rhizosphaerae_MAG_02__testmultiplegenomes.RAST.CDS.738